1348662.3 (emmamglass/ProbioticsAndWomensHealth): Phenylalanine metabolism
Organism: Corynebacterium argentoratense DSM 44202
20 reactions and 30 genes.
The model file names no subsystems; reactions are grouped by the subsystem or pathway that their identifiers have in BiGG, VMH, KEGG or MetaCyc, so a group may be only a fragment of its pathway.
The model names genes by KEGG entries, such as caz:CARG_03205. These are probably homologs, not this organism's own genes.

1. 4-Hydroxy-2-Oxopentanoate Pyruvate-Lyase (Acetaldehyde-Forming) (rxn00540_c), EC 4.1.3.39
   Pyruvate + Acetaldehyde <=> 4-Hydroxy-2-oxovalerate  (cytosol)
   Genes: caz:CARG_03205

2. 2-oxopent-4-enoate hydratase (rxn01893_c), EC 4.2.1.80
   Oxopent-4-enoate + H2O <=> 4-Hydroxy-2-oxovalerate  (cytosol)
   Genes: caz:CARG_03195

3. Phenylalanine Transaminase (rxn38254_c), EC 2.6.1.1, 2.6.1.5, 2.6.1.57
   Phenylpyruvate + L-Glutamate <=> L-Phenylalanine + 2-Oxoglutarate  (cytosol)
   Genes: caz:CARG_06970 or caz:CARG_06265 or sti:Sthe_0843 or caz:CARG_00400

4. Acetaldehyde Dehydrogenase (Acetylating) (rxn32711_c), EC 1.2.1.10
   NAD + CoA + Acetaldehyde <=> NADH + Acetyl-CoA + H+  (cytosol)
   Genes: caz:CARG_03200

5. Succinyl-CoA:acetyl-CoA C-acyltransferase (rxn00598_c), EC 2.3.1.-, 2.3.1.16, 2.3.1.174
   Acetyl-CoA + Succinyl-CoA <=> 3-Oxoadipyl-CoA + CoA  (cytosol)
   Genes: caz:CARG_06485

6. 3-Hydroxyadipyl-Coa Dehydrogenase (rxn37809_c), EC 1.1.1.157, 1.1.1.35
   NAD + (3S)-3-Hydroxyadipyl-CoA <=> NADH + H+ + 3-Oxoadipyl-CoA  (cytosol)
   Genes: caz:CARG_06505

7. 2,3-Dehydroadipyl-Coa Hydratase (rxn37816_c), EC 4.2.1.17
   (3S)-3-Hydroxyadipyl-CoA <=> 5-Carboxy-2-pentenoyl-CoA + H2O  (cytosol)
   Genes: dex:HWD60_13890 or caz:CARG_08380 or caz:CARG_03020 or caz:CARG_02380

8. 2-phenylacetamide amidohydrolase (rxn32389_c), EC 3.5.1.4
   2-Phenylacetamide + H2O + H+ <=> PACT + NH3  (cytosol)
   Genes: cfk:CFRA_11070 or lagg:B0E33_10030 or mvq:MYVA_1393

9. Phenylacetate-Coa Ligase (rxn30045_c), EC 6.2.1.30
   ATP + CoA + PACT => PPi + AMP + 2 H+ + Phenylacetyl-CoA  (cytosol)
   Genes: dwd:DSCW_47150

10. Phenylacetyl-Coa:Oxygen Oxidoreductase (1,2-Epoxidizing) (rxn16679_c), EC 1.14.13.149
   Phenylacetyl-CoA + NADPH + O2 + H+ => 2-(1,2-Epoxy-1,2-dihydrophenyl)acetyl-CoA + H2O + NADP  (cytosol)
   Genes: chu:CHU_1564 or npn:JI59_20045 or ddr:Deide_04590

11. trans-Cinnamate,NADH:oxygen oxidoreductase (2,3-hydroxylating) (rxn04598_c), EC 1.14.12.19
   (E)-Cinnamate + NADH + O2 + H+ => cis-3-(3-Carboxyethenyl)-3,5-cyclohexadiene-1,2-diol + NAD  (cytosol)
   Genes: caz:CARG_03210 or caz:CARG_03270 or caz:CARG_03220 or caz:CARG_03215

12. (2E)-3-(Cis-5,6-Dihydroxycyclohexa-1,3-Dien-1-Yl)Prop-2-Enoate:Nad+ Oxidoreductase (rxn04600_c), EC 1.3.1.87
   cis-3-(3-Carboxyethenyl)-3,5-cyclohexadiene-1,2-diol + NAD => 2,3-dihydroxicinnamic acid + NADH + H+  (cytosol)
   Genes: caz:CARG_03230

13. 2,3-dihydroxycinnamate 1,2-dioxygenase (rxn04603_c), EC 1.13.11.16
   O2 + 2,3-dihydroxicinnamic acid => 2-Hydroxy-6-ketononatrienedioate + H+  (cytosol)
   Genes: caz:CARG_03190

14. 2-hydroxy-6-ketononotrienedioate hydrolase (rxn04604_c), EC 3.7.1.-, 3.7.1.14
   2-Hydroxy-6-ketononatrienedioate + H2O => Oxopent-4-enoate + H+ + Fumarate  (cytosol)
   Genes: caz:CARG_03185

15. 3-phenylpropanoate,NADH:oxygen oxidoreductase (2,3-hydroxylating) (rxn04597_c), EC 1.14.12.19
   Phenylpropanoate + NADH + O2 + H+ => cis-3-(3-carboxyethyl)-3,5-cyclohexadiene-1,2-diol + NAD  (cytosol)
   Genes: caz:CARG_03210 or caz:CARG_03270 or caz:CARG_03220 or caz:CARG_03215

16. 3-(Cis-5,6-Dihydroxycyclohexa-1,3-Dien-1-Yl)Propanoate:Nad+ Oxidoreductase (rxn04599_c), EC 1.3.1.87
   cis-3-(3-carboxyethyl)-3,5-cyclohexadiene-1,2-diol + NAD => 2,3-Dihydroxyphenylpropanoate + NADH + H+  (cytosol)
   Genes: caz:CARG_03230

17. 2,3-dihydroxypheylpropionate 1,2-dioxygenase (rxn03038_c), EC 1.13.11.16
   O2 + 2,3-Dihydroxyphenylpropanoate => H+ + 2-Hydroxy-6-oxonona-2,4-diene-1,9-dioate  (cytosol)
   Genes: caz:CARG_03190

18. 2-Hydroxy-6-Oxonona-2,4-Diene-1,9-Dioate Succinylhydrolase (rxn01895_c), EC 3.7.1.-, 3.7.1.14
   2-Hydroxy-6-oxonona-2,4-diene-1,9-dioate + H2O => Succinate + H+ + Oxopent-4-enoate  (cytosol)
   Genes: caz:CARG_03185

19. N-Benzoylglycine amidohydrolase (rxn01037_c), EC 3.5.1.32
   Hippurate + H2O <=> Glycine + Benzoate  (cytosol)
   Genes: care:LT85_2499 or rht:NT26_3618

20. Caffeoyl-CoA O-methyltransferase (rxn33688_c), EC 2.1.1.104
   Caffeoyl-CoA + S-Adenosyl-L-methionine <=> Feruloyl-CoA + S-Adenosyl-homocysteine + H+  (cytosol)
   Genes: mhd:Marky_1547